Benzoate degradation in Bacillus pumilus (strain SAFR-032)
Subsystem of Path2Models BMID000000140645, a genome-scale metabolic model of Bacillus pumilus (strain SAFR-032). It holds 11 reactions and 14 genes.
The model assigns no subsystems; reactions are grouped by the KEGG pathway of their KEGG reaction, so a group may be only a fragment of its pathway. Arrows are two-way because the pipeline did not curate directions.

reaction | equation | compartment | EC | gene rule | PMID
MNXR1863_i: (S)-3-Hydroxybutanoyl-CoA hydro-lyase | H2O + crotonoyl-CoA(4-) <=> (S)-3-hydroxybutanoyl-CoA(4-) | intracellular | 4.2.1.-, 4.2.1.116, 4.2.1.17, 4.2.1.55 | BPUM_RS12500 [BPUM_2511] | -
MNXR5688_i: (S)-3-Hydroxybutanoyl-CoA:NADP+ oxidoreductase | H(+) + acetoacetyl-CoA(4-) + NADPH <=> (S)-3-hydroxybutanoyl-CoA(4-) + NADP(+) | intracellular | 1.1.1.157, 1.1.1.35 | BPUM_RS03295 [BPUM_0632] or BPUM_RS16715 [BPUM_3372] or BPUM_RS14700 [BPUM_2942] | -
MNXR341_i: Acetyl-CoA:acetyl-CoA C-acetyltransferase | CoA + acetoacetyl-CoA(4-) <=> 2 acetyl-CoA(4-) | intracellular | 2.3.1.16, 2.3.1.9 | BPUM_RS11830 [BPUM_2374] or BPUM_RS16720 [BPUM_3373] | -
MNXR209_i: Succinyl-CoA:acetyl-CoA C-acyltransferase | CoA + 3-oxoadipyl-CoA(5-) <=> acetyl-CoA(4-) + succinyl-CoA(5-) | intracellular | 2.3.1.-, 2.3.1.16, 2.3.1.174 | BPUM_RS14695 [BPUM_2941] | -
MNXR353_i: acetaldehyde:NAD+ oxidoreductase (CoA-acetylating) | H(+) + NADH(2-) + acetyl-CoA(4-) <=> CoA + acetaldehyde + NAD(+) | intracellular | 1.2.1.10 | MetaCyc_GH6N_1831_MONOMER | -
MNXR3655_i: 2-Carboxy-2,5-dihydro-5-oxofuran-2-acetate lyase (decyclizing) | H(+) + 3-carboxy-cis,cis-muconate(3-) <=> 2-(carboxylatomethyl)-5-oxo-2,5-dihydro-2-furoate(2-) | intracellular | 5.5.1.2 | MetaCyc_GH6N_636_MONOMER | -
MNXR228_i: 4-Carboxymuconolactone carboxy-lyase | H(+) + 2-(carboxylatomethyl)-5-oxo-2,5-dihydro-2-furoate(2-) <=> CO(2) + 5-oxo-4,5-dihydro-2-furylacetate | intracellular | 4.1.1.44 | BPUM_RS02845 [BPUM_0541] or MetaCyc_GH6N_3010_MONOMER or MetaCyc_GH6N_579_MONOMER | -
MNXR4008_i: 4-carboxymethylbut-3-en-4-olide enol-lactonohydrolase | H2O + 5-oxo-4,5-dihydro-2-furylacetate <=> H(+) + 3-oxoadipate | intracellular | 3.1.1.24 | - | -
MNXR4119_i: Protocatechuate:oxygen 3,4-oxidoreductase (decyclizing) | 2 H(+) + 3-carboxy-cis,cis-muconate(3-) <=> 3,4-dihydroxybenzoate + dioxygen | intracellular | 1.13.11.3 | - | -
MNXR232_i: 4-Hydroxybenzoyl-CoA hydrolase | H2O + 4-hydroxybenzoyl-CoA(4-) <=> H(+) + CoA + 4-hydroxybenzoate | intracellular | 3.1.2.23 | MetaCyc_GH6N_1759_MONOMER | -
MNXR59574_i: R03966 | (3E)-2-oxohex-3-enedioate <=> (3E)-2-oxohex-3-enedioate | intracellular | 5.3.2.-, 5.3.2.6 | BPUM_RS16810 [BPUM_3391] | -